Oxford Tomato Core Model (ljs1002/Shameer-et-al-Predicting-metabolism-during-growth-by-osmotic-cell-expansion): lysine degradation II
Organism: an organism or community that the file does not name
3 reactions.

1. ALLYSINE-DEHYDROG-RXN:NIL (ALLYSINE_DEHYDROG_RXN_c), EC 1.2.1.31
   NAD + H2O + Allysine => CPD-468 + 2 H+ + NADH  (cytoplasm)

2. 2-AMINOADIPATE-AMINOTRANSFERASE-RXN:2-aminoadipate aminotransferase (2_AMINOADIPATE_AMINOTRANSFERASE_RXN_c), EC 2.6.1.39
   2-KETOGLUTARATE + CPD-468 => L-Glutamate + 2K-ADIPATE  (cytoplasm)

3. 2-KETO-ADIPATE-DEHYDROG-RXN:NIL (2_KETO_ADIPATE_DEHYDROG_RXN_m)
   NAD + 2K-ADIPATE + CO-A => GLUTARYL-COA + CARBON-DIOXIDE + NADH  (mitochondrion)